# Glycerophospholipid metabolism - Pseudomonas sp. Stari2
KEGG pathway psdt00564
Organism: Pseudomonas sp. Stari2 (Prokaryotes > Bacteria > other Gammaproteobacteria > Pseudomonas)
Genes are placed on KEGG's reference pathway by orthology. The organism may not use every step.
Only part of this genome's gene assignments is listed here.
Class: Metabolism > Lipid metabolism

Phosphatidylethanolamine (PE) biosynthesis, PA => PS => PE (module M00093, complete in this genome)
1. Phosphatidate => CDP-diacylglycerol. Reaction R01799.
2. CDP-diacylglycerol => Phosphatidylserine. CDP-diacylglycerol + L-Serine <=> CMP + Phosphatidylserine (R01800, EC 2.7.8.8). Catalysed by CDP-diacylglycerol---serine O-phosphatidyltransferase: pssA (NH234_14625); CDP-diacylglycerol---serine O-phosphatidyltransferase: pssA (NH234_25270).
3. Phosphatidylserine => Phosphatidylethanolamine. Phosphatidylserine <=> Phosphatidylethanolamine + CO2 (R02055, EC 4.1.1.65). Catalysed by phosphatidylserine decarboxylase: asd (NH234_03455).

Further reactions
  sn-Glycerol 3-phosphate <=> Glycerone phosphate. sn-Glycerol 3-phosphate + NAD+ <=> Glycerone phosphate + NADH + H+ (R00842, EC 1.1.1.94). Catalysed by glycerol-3-phosphate dehydrogenase (NAD(P)+): NH234_22290.
  sn-Glycerol 3-phosphate <=> Glycerone phosphate. sn-Glycerol 3-phosphate + NADP+ <=> Glycerone phosphate + NADPH + H+ (R00844, EC 1.1.1.94). Catalysed by glycerol-3-phosphate dehydrogenase (NAD(P)+): NH234_22290.
  sn-Glycerol 3-phosphate => 1-Acyl-sn-glycerol 3-phosphate. sn-Glycerol 3-phosphate + Acyl-CoA <=> 1-Acyl-sn-glycerol 3-phosphate + CoA (R00851, EC 2.3.1.15). Catalysed by glycerol-3-phosphate O-acyltransferase: plsB (NH234_06440).
  sn-Glycerol 3-phosphate => 1-Acyl-sn-glycerol 3-phosphate. Acyl phosphate + sn-Glycerol 3-phosphate <=> 1-Acyl-sn-glycerol 3-phosphate + Orthophosphate (R12241, EC 2.3.1.275). Catalysed by acyl phosphate:glycerol-3-phosphate acyltransferase: plsY (NH234_27150).
  Ethanolamine <=> Acetaldehyde. Ethanolamine <=> Acetaldehyde + Ammonia (R00749, EC 4.3.1.7). Catalysed by ethanolamine ammonia-lyase small subunit: eutC (NH234_26325).
  CDP-diacylglycerol => Phosphatidylglycerophosphate. CDP-diacylglycerol + sn-Glycerol 3-phosphate <=> CMP + Phosphatidylglycerophosphate (R01801, EC 2.7.8.5). Catalysed by CDP-diacylglycerol---glycerol-3-phosphate 3-phosphatidyltransferase: pgsA (NH234_14265).
  Phosphatidylglycerol => Cardiolipin. 2 Phosphatidylglycerol <=> Cardiolipin + Glycerol (R07390, EC 2.7.8.-). Catalysed by cardiolipin synthase A/B: NH234_07525.
  CDP-diacylglycerol => Phosphatidylcholine. CDP-diacylglycerol + Choline <=> CMP + Phosphatidylcholine (R05794, EC 2.7.8.24). Catalysed by phosphatidylcholine synthase: NH234_12190.

Other genes on the map
  NH234_28200: haloacid dehalogenase-like hydrolase [K21830; EC 3.1.3.75]

Modules complete in this genome
  Phosphatidylethanolamine (PE) biosynthesis, PA => PS => PE (M00093)
